Cardiolipin Biosynthesis CL(14:1(11Z)/15:1(9Z)/15:1(11Z)/16:1(11Z)) (PW009881)

Organism: Saccharomyces cerevisiae S288C
Source: YMDB

Reactions of these enzymes among the pathway's metabolites
1. PA(14:1(11Z)/15:1(9Z)) + Hydrogen Ion + Cytidine triphosphate => Pyrophosphate + CDP-DG(14:1(11Z)/15:1(9Z)); enzyme: Phosphatidate cytidylyltransferase (CDS1), Phosphatidate cytidylyltransferase, mitochondrial (TAM41)
2. CDP-DG(14:1(11Z)/15:1(9Z)) + Glycerol 3-phosphate => PGP(16:0/16:0) + Hydrogen Ion + Cytidine monophosphate; enzyme: CDP-diacylglycerol--glycerol-3-phosphate 3-phosphatidyltransferase (PGS1)
3. PGP(16:0/16:0) + water => phosphate + PG(16:0/16:0); enzyme: Phosphatidylglycerophosphatase GEP4, mitochondrial (GEP4)
4. PG(16:0/16:0) + CDP-DG(15:1(11Z)/16:1(11Z)) => Cytidine monophosphate + Hydrogen Ion + CL(14:1(11Z)/15:1(9Z)/15:1(11Z)/16:1(11Z)); enzyme: Cardiolipin synthase (CRD1)
5. CL(14:1(11Z)/15:1(9Z)/15:1(11Z)/16:1(11Z)) => 1-MLCL(0:0/16:0/16:0/16:0); enzyme: Cld1p (N1P9W4)
6. 2-MLCL(16:0/16:0/16:0/0:0) => CL(14:1(11Z)/15:1(9Z)/15:1(11Z)/16:1(11Z)); enzyme: Taz1p (N1NWI7)

Proteins
Probable 1-acyl-sn-glycerol-3-phosphate acyltransferase (SLC1, YDL052C, P33333); Glycerol-3-phosphate O-acyltransferase 1 (GPT1, YBL011W, P32784); Glycerol-3-phosphate O-acyltransferase 2 (GPT2, YKR067W, P36148); Lysophospholipid acyltransferase (ALE1, YOR175C, Q08548); CDP-diacylglycerol--glycerol-3-phosphate 3-phosphatidyltransferase (PGS1, YCL004W, P25578); Phosphatidate cytidylyltransferase (CDS1, YBR029C, P38221); Cardiolipin synthase (CRD1, YDL142C, Q07560); Lipase 5 (TGL5, YOR081C, Q12043); Lipase 4 (TGL4, YKR089C, P36165); Phosphatidylglycerophosphatase GEP4, mitochondrial (GEP4, YHR100C, P38812); Taz1p (N1NWI7); Cld1p (N1P9W4); Mitochondrial distribution and morphology protein 35 (MDM35, YKL053C-A, O60200); Mitochondrial distribution and morphology protein 10 (MDM10, YAL010C, P18409); Maintenance of mitochondrial morphology protein 1 (MMM1, YLL006W, P41800); Mitochondrial distribution and morphology protein 34 (MDM34, YGL219C, P53083); Phosphatidate cytidylyltransferase, mitochondrial (TAM41, YGR046W, P53230); Protein UPS1, mitochondrial (UPS1, YLR193C, Q05776); Lysophosphatidic acid:oleoyl-CoA acyltransferase 1 (LOA1, YPR139C, Q06508); Mitochondrial distribution and morphology protein 12 (MDM12, YOL009C, Q92328)

Metabolites
Coenzyme A; Glycerol 3-phosphate; Pyrophosphate; LPA(16:0/0:0); Cytidine triphosphate; Palmityl-CoA; Dihydroxyacetone phosphate; Cytidine monophosphate; NADPH; NADP; hexadec-2-enoyl-CoA; palmitoyl-CoA; hydron; water; phosphate; PA(16:0/16:1(9Z)); CL(14:1(11Z)/15:1(9Z)/15:1(11Z)/16:1(11Z)); 1-MLCL(0:0/16:0/16:0/16:0); 2-MLCL(16:0/16:0/16:0/0:0); CDP-DG(14:1(11Z)/15:1(9Z)); CDP-DG(15:1(11Z)/16:1(11Z)); PA(14:1(11Z)/15:1(9Z)); PGP(16:0/16:0); PG(16:0/16:0); Glycerone phosphate